One subsystem of AGORA2 Helicobacter pylori NQ4228, a genome-scale metabolic model of Helicobacter pylori NQ4228, version 2.01: 13 reactions and 12 genes.
Reactions are grouped by the subsystem they have in other AGORA2 strains.

- hydrogen cyanide + 3-mercaptopyruvate → proton + Pyruvate + thiocyanate in the cytoplasm. 3-Mercaptopyruvate Sulfurtransferase (EC 2.8.1.2), encoded by DV45_RS10070 or WP_000376979.1 or WP_001155626.1.
- L-Methionine Sulfoxide + Reduced thioredoxin ⇌ Water + L-methionine + Oxidized thioredoxin in the cytoplasm. L-methionine-S-oxide reductase, reversible (EC 1.8.4.13, 1.8.4.14), encoded by DV45_RS04490.
- ATP + Water + L-methionine → S-Adenosyl-L-methionine + hydrogenphosphate + Diphosphate in the cytoplasm. Methionine Adenosyltransferase (EC 2.5.1.6), encoded by DV45_RS04350.
- 3 S-Adenosyl-L-methionine ⇌ 3 5-Methylthioadenosine + 4 proton + Nicotianamine in the cytoplasm. S-adenosyl-L-methionine:S-adenosyl-L-methionine 3-amino-3-carboxypropyltransferase, encoded by WP_001875237.1.
- O-Acetyl-L-serine + Reduced thioredoxin + thiosulfate(2-) ⇌ Acetate + L-cysteine + proton + Sulfite + Oxidized thioredoxin in the cytoplasm. cysteine synthase (Thiosulfate) (EC 2.5.1.47), encoded by WP_001875237.1.
- L-cysteine + Water → Hydrogen sulfide + Ammonium + Pyruvate in the cytoplasm. Cysteine Desulfhydrase (EC 4.4.1.1), encoded by DV45_RS03900 or WP_001242816.1.
- O-Acetyl-L-serine + Hydrogen sulfide → Acetate + L-cysteine + proton in the cytoplasm. cysteine synthase (EC 2.5.1.47), encoded by 992025.3.332_8.peg.
- 3-mercaptopyruvate + Sulfite → Pyruvate + thiosulfate(2-) in the cytoplasm. 3-Mercaptopyruvate:Cyanide Sulfurtransferase (EC 2.8.1.2), encoded by WP_001155626.1 or WP_000376979.1 or DV45_RS10070.
- S-Ribosyl-L-homocysteine → 4,5-dihydroxy-2,3-pentanedione + L-homocysteine in the cytoplasm. S-ribosylhomocysteine cleavage enzyme (EC 4.4.1.21), encoded by DV45_RS03895.
- L-homocysteine + L-serine → L-cystathionine + Water in the cytoplasm. Cystathionine Beta-Synthase (EC 4.2.1.22), encoded by 992025.3.332_8.peg.
- L-cystathionine + Water → 2-Oxobutanoate + L-cysteine + Ammonium in the cytoplasm. Cystathionine G-Lyase (EC 4.4.1.1), encoded by DV45_RS03900.
- Acetyl-CoA + L-serine → O-Acetyl-L-serine + Coenzyme A in the cytoplasm. Serine acetyltransferase (EC 2.3.1.30), encoded by 992025.3.1455_1.peg.
- L-serine → Ammonium + Pyruvate in the cytoplasm. L-Serine Ammonia-Lyase Ec:4.3.1.17, encoded by DV45_RS04020 and DV45_RS04020.

Genes: WP_001875237.1, DV45_RS03900, WP_001242816.1, 992025.3.332_8.peg, WP_001155626.1, WP_000376979.1, DV45_RS10070, DV45_RS04350, DV45_RS04490, DV45_RS03895, 992025.3.1455_1.peg, DV45_RS04020

Subsystem: Methionine and cysteine metabolism